Path2Models BMID000000140532: Lysine biosynthesis
Organism: Beijerinckia indica subsp. indica (strain ATCC 9039 / DSM 1715 / NCIB 8712)
16 reactions and 16 genes.
The model assigns no subsystems; reactions are grouped by the KEGG pathway of their KEGG reaction, so a group may be only a fragment of its pathway. Arrows are two-way because the pipeline did not curate directions.

1. ATP:L-aspartate 4-phosphotransferase (MNXR861_i), EC 2.7.2.4
   ATP + L-aspartate(1-) ⇌ 4-phosphonato-L-aspartic acid(2-) + ADP  (intracellular)
   Genes: Bind_0891

2. L-Aspartate-4-semialdehyde:NADP+ oxidoreductase (phosphorylating) (MNXR832_i), EC 1.2.1.11
   H(+) + 4-phosphonato-L-aspartic acid(2-) + NADPH ⇌ L-aspartate 4-semialdehyde + NADP(+) + phosphate  (intracellular)
   Genes: Bind_1186

3. L-Homoserine:NAD+ oxidoreductase (MNXR3044_i), EC 1.1.1.3
   H(+) + NADH(2-) + L-aspartate 4-semialdehyde ⇌ L-homoserine zwitterion + NAD(+)  (intracellular)
   Genes: Bind_1387

4. L-homoserine:NADP+ oxidoreductase (MNXR3045_i), EC 1.1.1.3
   H(+) + L-aspartate 4-semialdehyde + NADPH ⇌ L-homoserine zwitterion + NADP(+)  (intracellular)
   Genes: Bind_1387

5. 2,3,4,5-Tetrahydrodipicolinate:NADP+ oxidoreductase (MNXR1556_i), EC 1.3.1.26
   H(+) + NADPH + (S)-2,3-dihydrodipicolinate ⇌ (S)-2,3,4,5-tetrahydrodipicolinate(2-) + NADP(+)  (intracellular)
   Genes: Bind_0132

6. 2,3,4,5-Tetrahydrodipicolinate:NAD+ oxidoreductase (MNXR15595_i), EC 1.3.1.26
   H(+) + NADH(2-) + (S)-2,3-dihydrodipicolinate ⇌ (S)-2,3,4,5-tetrahydrodipicolinate(2-) + NAD(+)  (intracellular)
   Genes: Bind_0132

7. Succinyl-CoA:2,3,4,5-tetrahydropyridine-2,6-dicarboxylate N-succinyltransferase (MNXR5036_i), EC 2.3.1.117
   H2O + (S)-2,3,4,5-tetrahydrodipicolinate(2-) + succinyl-CoA(5-) ⇌ CoA + L-2-succinylamino-6-oxoheptanedioate(3-)  (intracellular)
   Genes: Bind_3332

8. N-Succinyl-L-2,6-diaminoheptanedioate:2-oxoglutarate amino-transferase (MNXR32377_i), EC 2.6.1.17
   L-2-succinylamino-6-oxoheptanedioate(3-) + L-glutamate ⇌ N-(3-carboxylatopropionyl)-LL-2,6-diaminopimelate(2-) + 2-oxoglutarate  (intracellular)
   Genes: Bind_0150

9. acetyl-CoA:2-oxoglutarate C-acetyltransferase (thioester-hydrolysing, carboxymethyl forming) (MNXR2925_i), EC 2.3.3.14, 4.1.3.21
   H2O + 2-oxoglutarate + acetyl-CoA(4-) ⇌ H(+) + (2R)-homocitrate + CoA  (intracellular)
   Genes: Bind_0485

10. 2-Hydroxybutane-1,2,4-tricarboxylate hydro-lyase (MNXR3441_i), EC 4.2.1.114, 4.2.1.36, 4.2.1.79
   H2O + but-1-ene-1,2,4-tricarboxylate ⇌ (2R)-homocitrate  (intracellular)
   Genes: Bind_0908 or Bind_1181

11. N-Succinyl-LL-2,6-diaminoheptanedioate amidohydrolase (MNXR4792_i), EC 3.5.1.18
   succinate(2-) + (2S,6S)-2,6-diaminopimelic acid dizwitterion ⇌ N-(3-carboxylatopropionyl)-LL-2,6-diaminopimelate(2-) + H2O  (intracellular)
   Genes: Bind_3336

12. L-aspartate-4-semialdehyde hydro-lyase [adding pyruvate and cyclizing; (2S,4S)-4-hydroxy-2,3,4,5-tetrahydrodipicolinate-forming] (MNXR61396_i), EC 4.3.3.-, 4.3.3.7
   pyruvate + L-aspartate 4-semialdehyde ⇌ H(+) + H2O + (4S)-4-hydroxy-2,3,4,5-tetrahydro-(2S)-dipicolinate  (intracellular)
   Genes: Bind_1870 or Bind_3080

13. UDP-N-acetylmuramoyl-L-alanyl-D-glutamyl-meso-2,6-diaminoheptanedioate:D-alanyl-D-alanine ligase(ADP-forming) (MNXR5251_i), EC 6.3.2.10, 6.3.2.15
   H(+) + UDP-N-acetylmuramoyl-L-alanyl-D-glutamyl-6-carboxy-L-lysyl-D-alanyl-D-alanine + ADP + phosphate ⇌ UDP-N-acetylmuramoyl-L-alanyl-D-gamma-glutamyl-meso-2,6-diaminoheptanedioate(4-) + ATP + D-alanyl-D-alanine  (intracellular)
   Genes: Bind_0688

14. UDP-N-acetylmuramoyl-L-alanyl-D-glutamate:(L)-meso-2,6-diaminoheptanedioate gamma-ligase (ADP-forming) (MNXR5186_i), EC 6.3.2.13
   H(+) + UDP-N-acetylmuramoyl-L-alanyl-D-gamma-glutamyl-meso-2,6-diaminoheptanedioate(4-) + ADP + phosphate ⇌ ATP + meso-2,6-diaminopimelic acid dizwitterion + UDP-N-acetylmuramoyl-L-alanyl-D-glutamate(4-)  (intracellular)
   Genes: Bind_0687

15. LL-2,6-Diaminoheptanedioate 2-epimerase (MNXR1432_i), EC 5.1.1.7
   (2S,6S)-2,6-diaminopimelic acid dizwitterion ⇌ meso-2,6-diaminopimelic acid dizwitterion  (intracellular)
   Genes: Bind_3404

16. meso-2,6-diaminoheptanedioate carboxy-lyase (L-lysine-forming) (MNXR1430_i), EC 4.1.1.20
   H(+) + meso-2,6-diaminopimelic acid dizwitterion ⇌ CO(2) + L-lysinium(1+)  (intracellular)
   Genes: Bind_0050

Genes: Bind_0891, Bind_1186, Bind_1387, Bind_0688, Bind_1870, Bind_3080, Bind_0132, Bind_3332, Bind_0150, Bind_3336, Bind_3404, Bind_0050, Bind_0485, Bind_0687, Bind_0908, Bind_1181